One subsystem of v1 (niazchebuet/mazie_CH), a genome-scale metabolic model of Zea mays: 8 reactions and 11 genes.
The model file names no subsystems; reactions are grouped by the subsystem or pathway that their identifiers have in BiGG, VMH, KEGG or MetaCyc, so a group may be only a fragment of its pathway.

1. ATP pyridoxal 5'-phosphotransferase
   ATP + Pyridoxal -> ADP + Pyridoxal Phosphate  ( Mesophyll plastid)
   Genes: LOC100283562 [GRMZM2G069758]

2. ATP pyridoxal 5'-phosphotransferase
   ATP + Pyridoxamine -> ADP + Pyridoxamine Phosphate  ( Mesophyll plastid)
   Genes: LOC100283562 [GRMZM2G069758]

3. Pyridoxamine-5'-phosphate oxygen oxidoreductase (deaminating)
   H2O + Oxygen + Pyridoxamine Phosphate -> Hydrogen Peroxide + Ammonia + Pyridoxal Phosphate  ( Mesophyll plastid)
   Genes: LOC100281321 [GRMZM2G007651] or GRMZM2G335589 or LOC100281321 [GRMZM2G007651] or GRMZM2G449085 or LOC100281321 [GRMZM2G007651] or LOC100282804 [GRMZM2G031850] or LOC100281321 [GRMZM2G007651] or GRMZM2G454581 or LOC100281321 [GRMZM2G007651] or LOC100277985 [GRMZM2G126218] or LOC100281321 [GRMZM2G007651] or GRMZM2G046947 or LOC100281321 [GRMZM2G007651] or LOC100381809 [GRMZM2G061988] or GRMZM2G335589 or GRMZM2G449085 or GRMZM2G335589 or LOC100282804 [GRMZM2G031850] or GRMZM2G335589 or GRMZM2G454581 or GRMZM2G335589 or LOC100277985 [GRMZM2G126218] or GRMZM2G335589 or GRMZM2G046947 or GRMZM2G335589 or LOC100381809 [GRMZM2G061988] or GRMZM2G449085 or LOC100282804 [GRMZM2G031850] or GRMZM2G449085 or GRMZM2G454581 or GRMZM2G449085 or LOC100277985 [GRMZM2G126218] or GRMZM2G449085 or GRMZM2G046947 or GRMZM2G449085 or LOC100381809 [GRMZM2G061988] or LOC100282804 [GRMZM2G031850] or GRMZM2G454581 or LOC100282804 [GRMZM2G031850] or LOC100277985 [GRMZM2G126218] or LOC100282804 [GRMZM2G031850] or GRMZM2G046947 or LOC100282804 [GRMZM2G031850] or LOC100381809 [GRMZM2G061988] or GRMZM2G454581 or LOC100277985 [GRMZM2G126218] or GRMZM2G454581 or GRMZM2G046947 or GRMZM2G454581 or LOC100381809 [GRMZM2G061988] or LOC100277985 [GRMZM2G126218] or GRMZM2G046947 or LOC100277985 [GRMZM2G126218] or LOC100381809 [GRMZM2G061988] or GRMZM2G046947 or LOC100381809 [GRMZM2G061988]

4. O-Phospho-4-hydroxy-L-threonine 2-oxoglutarate aminotransferase
   2-Ketoglutarate + 4-Phosphonooxy-Threonine <-> Glt + 2-Oxo-3-Hydroxy-4-Phosphobutanoate  ( Bundle sheath plastid)
   Genes: LOC100284817 [GRMZM2G300801]

5. O-Phospho-4-hydroxy-L-threonine phospho-lyase (adding water)
   H2O + 4-Phosphonooxy-Threonine -> Orthophosphate + 4-Hydroxy-L-Threonine  ( Mesophyll plastid)
   Genes: LOC100283397 [GRMZM2G050570]

6. rxn11664
   L-Alanine + 2-Oxobutanoate + Glycolaldehyde -> Pyridoxine  ( Mesophyll plastid)

7. ATP pyridoxine 5'-phosphotransferase
   ATP + Pyridoxine -> ADP + Pyridoxine Phosphate  ( Mesophyll plastid)
   Genes: LOC100283562 [GRMZM2G069758]

8. Pyridoxine 5-phosphate oxygen oxidoreductase
   Oxygen + Pyridoxine Phosphate -> Hydrogen Peroxide + Pyridoxal Phosphate  ( Mesophyll plastid)
   Genes: LOC100281321 [GRMZM2G007651] or GRMZM2G335589 or LOC100281321 [GRMZM2G007651] or GRMZM2G449085 or LOC100281321 [GRMZM2G007651] or LOC100282804 [GRMZM2G031850] or LOC100281321 [GRMZM2G007651] or GRMZM2G454581 or LOC100281321 [GRMZM2G007651] or LOC100277985 [GRMZM2G126218] or LOC100281321 [GRMZM2G007651] or GRMZM2G046947 or LOC100281321 [GRMZM2G007651] or LOC100381809 [GRMZM2G061988] or GRMZM2G335589 or GRMZM2G449085 or GRMZM2G335589 or LOC100282804 [GRMZM2G031850] or GRMZM2G335589 or GRMZM2G454581 or GRMZM2G335589 or LOC100277985 [GRMZM2G126218] or GRMZM2G335589 or GRMZM2G046947 or GRMZM2G335589 or LOC100381809 [GRMZM2G061988] or GRMZM2G449085 or LOC100282804 [GRMZM2G031850] or GRMZM2G449085 or GRMZM2G454581 or GRMZM2G449085 or LOC100277985 [GRMZM2G126218] or GRMZM2G449085 or GRMZM2G046947 or GRMZM2G449085 or LOC100381809 [GRMZM2G061988] or LOC100282804 [GRMZM2G031850] or GRMZM2G454581 or LOC100282804 [GRMZM2G031850] or LOC100277985 [GRMZM2G126218] or LOC100282804 [GRMZM2G031850] or GRMZM2G046947 or LOC100282804 [GRMZM2G031850] or LOC100381809 [GRMZM2G061988] or GRMZM2G454581 or LOC100277985 [GRMZM2G126218] or GRMZM2G454581 or GRMZM2G046947 or GRMZM2G454581 or LOC100381809 [GRMZM2G061988] or LOC100277985 [GRMZM2G126218] or GRMZM2G046947 or LOC100277985 [GRMZM2G126218] or LOC100381809 [GRMZM2G061988] or GRMZM2G046947 or LOC100381809 [GRMZM2G061988]

Genes: LOC100283562, LOC100281321, GRMZM2G335589, GRMZM2G449085, LOC100282804, GRMZM2G454581, LOC100277985, GRMZM2G046947, LOC100381809, LOC100284817, LOC100283397

Subsystem: Vitamin B6 metabolism